UDP-N-acetylmuramoyl-pentapeptide biosynthesis I (meso-diaminopimelate containing) in an organism or community that the file does not name
Subsystem of 378_genome (pavan-kumar-s/community_modelling), a genome-scale metabolic model of an organism or community that the file does not name. It holds 7 reactions and 6 genes.

- Phosphoenolpyruvate + UDP-N-acetylglucosamine → Phosphate + UDP-N-acetylglucosamine enolpyruvate in the cytosol. Phosphoenolpyruvate:UDP-N-acetyl-D-glucosamine 1-carboxyvinyl-transferase (EC 2.5.1.7), encoded by NODE_1_1578314_1577016.
- H+ + NADH + UDP-N-acetylglucosamine enolpyruvate → NAD + UDP-MurNAc in the cytosol. UDP-N-acetylmuramate:NADP+ oxidoreductase (EC 1.3.1.98, 1.1.1.158), encoded by NODE_1_925217_924210.
- ATP + L-Alanine + UDP-MurNAc → H+ + ADP + Phosphate + UDP-N-acetylmuramoyl-L-alanine in the cytosol. UDP-N-acetylmuramate:L-alanine ligase (ADP-forming) (EC 6.3.2.8), encoded by NODE_2_105854_104484.
- ATP + D-Glutamate + UDP-N-acetylmuramoyl-L-alanine → H+ + ADP + Phosphate + UDP-N-acetylmuramoyl-L-alanyl-D-glutamate in the cytosol. UDP-N-acetylmuramoyl-L-alanine:D-glutamate ligase(ADP-forming) (EC 6.3.2.9), encoded by NODE_2_109622_108288.
- ATP + meso-2,6-Diaminopimelate + UDP-N-acetylmuramoyl-L-alanyl-D-glutamate → H+ + ADP + Phosphate + UDP-N-acetylmuramoyl-L-alanyl-D-gamma-glutamyl-meso-2-6-diaminopimelate in the cytosol. UDP-N-acetylmuramoyl-L-alanyl-D-glutamate:(L)-meso-2,6-diaminoheptanedioate gamma-ligase (ADP-forming) (EC 6.3.2.13), encoded by NODE_2_112359_110914.
- H+ + NADPH + UDP-N-acetylglucosamine enolpyruvate → NADP + UDP-MurNAc in the cytosol. UDP-N-acetylmuramate:NADP+ oxidoreductase (EC 1.3.1.98, 1.1.1.158), encoded by NODE_1_925217_924210.
- ATP + 2 D-Alanine → H+ + ADP + Phosphate + Ala-Ala in the cytosol. D-AlanineD-Alanine ligase (ADP-forming) (EC 6.3.2.4), encoded by NODE_2_337122_336157.

Genes: NODE_1_1578314_1577016, NODE_2_337122_336157, NODE_2_109622_108288, NODE_2_112359_110914, NODE_1_925217_924210, NODE_2_105854_104484